Starch and sucrose metabolism in an organism or community that the file does not name
Subsystem of Skeletal Muscle ['T1(81398)'] (ACabbia/tissueModels-distance), a genome-scale metabolic model of an organism or community that the file does not name. It holds 16 reactions and 22 genes.
The model file names no subsystems; reactions are grouped by the subsystem or pathway that their identifiers have in BiGG, VMH, KEGG or MetaCyc, so a group may be only a fragment of its pathway.

- 8 H2O + starch, structure 1 (1,6-{7[1,4-Glc], 4[1,4-Glc]}) -> 8 D-glucopyranose + starch, structure 2 (1,6-{2[1,4-Glc], [1,4-Glc]}) in the extracellular space. alpha-amylase, extracellular (strch1 -> strch2), encoded by HGNC:478 or HGNC:476 or HGNC:474 or HGNC:475 or HGNC:474 or HGNC:477.
- H2O + maltotetraose <-> D-glucopyranose + alpha-maltotriose in the extracellular space. RE0915, encoded by HGNC:30502 or HGNC:474 or HGNC:475 or HGNC:476 or HGNC:477 or HGNC:478.
- H2O + alpha-maltopentaose <-> D-glucopyranose + maltotetraose in the extracellular space. RE0926 (EC 3.2.1.20, 3.2.1.74), encoded by HGNC:30502 or HGNC:474 or HGNC:475 or HGNC:476 or HGNC:477 or HGNC:478.
- H2O + alpha-maltohexaose <-> D-glucopyranose + alpha-maltopentaose in the extracellular space. RE0935 (EC 3.2.1.20), encoded by HGNC:30502 or HGNC:474 or HGNC:475 or HGNC:476 or HGNC:477 or HGNC:478.
- H2O + maltoheptaose <-> D-glucopyranose + alpha-maltohexaose in the extracellular space. RE0944 (EC 3.2.1.20), encoded by HGNC:30502 or HGNC:474 or HGNC:475 or HGNC:476 or HGNC:477 or HGNC:478.
- maltodecaose + H2O <-> maltononaose + D-glucopyranose in the extracellular space. RE0958, encoded by HGNC:30502 or HGNC:474 or HGNC:475 or HGNC:476 or HGNC:477 or HGNC:478.
- H2O + starch, structure 2 (1,6-{2[1,4-Glc], [1,4-Glc]}) -> D-glucopyranose + maltose in the extracellular space. oligo-1,6-glucosidase (strch2 ->strch3), extracellular, encoded by HGNC:10856.
- glycogen, structure 2 (glycogenin-1,6-{7[1,4-Glc], 4[1,4-Glc]}) + 8 H2O -> 8 D-glucopyranose + glycogen, structure 4 (glycogenin-1,6-{2[1,4-Glc], [1,4-Glc]}) in the extracellular space. alpha-amylase, extracellular (glygn2 -> glygn4), encoded by HGNC:478 or HGNC:476 or HGNC:474 or HGNC:475 or HGNC:474 or HGNC:477.
- H2O + maltose -> 2 D-glucopyranose in the cytoplasm. alpha-glucosidase (EC 3.2.1.20), encoded by HGNC:4065 or HGNC:4139 or HGNC:7043.
- H2O + UDP-D-glucose(2-) -> alpha-D-glucose 1-phosphate(2-) + 2 H+ + UMP(2-) in the cytoplasm. UDPglucose pyrophosphohydrolase (EC 3.6.1.45, 3.6.1.8, 3.6.1.9), encoded by HGNC:3356 or HGNC:3357 or HGNC:3358.
- Tyr-194 of apo-glycogenin protein (primer for glycogen synthesis) + 8 UDP-D-glucose(2-) -> primed glycogenin (glycogenin-8[1,4-Glc]) + 8 H+ + 8 UDP(3-) in the cytoplasm. glycogenin self-glucosylation, encoded by (HGNC:4699 and HGNC:4706) or (HGNC:4699 and HGNC:4707) or (HGNC:4700 and HGNC:4706) or (HGNC:4700 and HGNC:4707).
- primed glycogenin (glycogenin-8[1,4-Glc]) + 3 UDP-D-glucose(2-) -> glycogen, structure 1 (glycogenin-11[1,4-Glc]) + 3 H+ + 3 UDP(3-) in the cytoplasm. glycogen synthase (ggn -> glygn1), encoded by (HGNC:4699 and HGNC:4706) or (HGNC:4699 and HGNC:4707) or (HGNC:4700 and HGNC:4706) or (HGNC:4700 and HGNC:4707).
- glycogen, structure 1 (glycogenin-11[1,4-Glc]) -> glycogen, structure 2 (glycogenin-1,6-{7[1,4-Glc], 4[1,4-Glc]}) in the cytoplasm. 1,4-alpha-glucan branching enzyme (glygn1 -> glygn2), encoded by HGNC:4180.
- glycogen, structure 2 (glycogenin-1,6-{7[1,4-Glc], 4[1,4-Glc]}) + 3 phosphate -> phosphorylase-limit dextrin (glycogenin-1,6{4[1,4-Glc], 4[1,4-Glc]}) + 3 alpha-D-glucose 1-phosphate(2-) in the cytoplasm. glycogen phosphorylase (glygn2 -> dxtrn), encoded by HGNC:9723 or HGNC:9725 or HGNC:9726.
- phosphorylase-limit dextrin (glycogenin-1,6{4[1,4-Glc], 4[1,4-Glc]}) + H2O -> D-glucopyranose + glycogen, structure 3 (glycogenin-7[1,4-Glc]) in the cytoplasm. glycogen debranching enzyme, encoded by HGNC:321.
- glycogen, structure 3 (glycogenin-7[1,4-Glc]) + 7 H2O -> Tyr-194 of apo-glycogenin protein (primer for glycogen synthesis) + 7 D-glucopyranose in the cytoplasm. glycogen phosphorylase (amyls -> glc-D), encoded by HGNC:9723 or HGNC:9725 or HGNC:9726.